Organism: Homo sapiens
Category: Metabolite Pathway / Metabolic

Description
A triglyceride (TG, triacylglycerol, TAG, or triacylglyceride) is an ester derived from glycerol and three fatty acids. Triglycerides are the main constituents of body fat in humans and other animals, as well as vegetable fat. They are also present in the blood to enable the bidirectional transference of adipose fat and blood glucose from the liver, and are a major component of human skin oils. (Wikipedia) De novo biosynthesis of triglycerides is also known as the phosphatidic acid pathway, and it is mainly associated with the liver and adipose tissue. All membrane-localized enzymes are coloured dark green in the image. First, dihydroxyacetone phosphate (or glycerone phosphate) from glycolysis is used by the cytosolic enzyme glycerol-3-phosphate dehydrogenase [NAD(+)] to synthesize sn-glycerol 3-phosphate. Second, the mitochondrial outer membrane enzyme glycerol-3-phosphate acyltransferase esterifies an acyl-group to the sn-1 position of sn-glycerol 3-phosphate to form 1-acyl-sn-glycerol 3-phosphate (lysophosphatidic acid or LPA). The next three steps are localized to the endoplasmic reticulum membrane. The enzyme 1-acyl-sn-glycerol-3-phosphate acyltransferase converts LPA into phosphatidic acid (1,2-diacyl-sn-glycerol 3-phosphate) by esterifying an acyl-group to the sn-2 position of the glycerol backbone. Next, magnesium-dependent phosphatidate phosphatase catalyzes the conversion of phosphatidic acid into diacylglycerol. Last, the enzyme diacylglycerol O-acyltransferase synthesizes triacylglycerol from diacylglycerol and a fatty acyl-CoA.

Steps
1. NADH + Dihydroxyacetone phosphate + Hydrogen Ion => NAD + Glycerol 3-phosphate; catalysed by Glycerol-3-phosphate dehydrogenase [NAD(+)], cytoplasmic (GPD1)
2. gamma-Linolenoyl-CoA + Glycerol 3-phosphate => Coenzyme A + LPA(18:3(6Z,9Z,12Z)/0:0); catalysed by Glycerol-3-phosphate acyltransferase 1, mitochondrial (GPAM)
3. Nervonoyl-CoA + LPA(18:3(6Z,9Z,12Z)/0:0) => Coenzyme A + PA(18:3(6Z,9Z,12Z)/24:1(15Z)); catalysed by 1-acyl-sn-glycerol-3-phosphate acyltransferase alpha (AGPAT1)
4. Water + PA(18:3(6Z,9Z,12Z)/24:1(15Z)) => DG(18:3(6Z,9Z,12Z)/24:1(15Z)/0:0) + Phosphate; catalysed by Phosphatidate phosphatase LPIN1 (LPIN1)
5. Arachidonyl-CoA + DG(18:3(6Z,9Z,12Z)/24:1(15Z)/0:0) => Coenzyme A + TG(18:3(6Z,9Z,12Z)/24:1(15Z)/20:4(5Z,8Z,11Z,14Z)); catalysed by Diacylglycerol O-acyltransferase 1 (DGAT1)

Linked pathways
Glycolysis via Dihydroxyacetone phosphate

Proteins
Glycerol-3-phosphate acyltransferase 1, mitochondrial (GPAM, Q9HCL2); Glycerol-3-phosphate dehydrogenase [NAD(+)], cytoplasmic (GPD1, P21695); 1-acyl-sn-glycerol-3-phosphate acyltransferase alpha (AGPAT1, Q99943); Diacylglycerol O-acyltransferase 1 (DGAT1, O75907); Phosphatidate phosphatase LPIN1 (LPIN1, Q14693)

Metabolites
Arachidonyl-CoA; Coenzyme A; DG(18:3(6Z,9Z,12Z)/24:1(15Z)/0:0); Dihydroxyacetone phosphate; Glycerol 3-phosphate; Hydrogen Ion; LPA(18:3(6Z,9Z,12Z)/0:0); NAD; NADH; Nervonoyl-CoA; PA(18:3(6Z,9Z,12Z)/24:1(15Z)); Phosphate; TG(18:3(6Z,9Z,12Z)/24:1(15Z)/20:4(5Z,8Z,11Z,14Z)); Water; gamma-Linolenoyl-CoA

References
PMID 18238778, PMID 21873652, PMID 16214399, PMID 8944226, PMID 24549054, PMID 7772607, PMID 14702039, PMID 17974005

Pathway: De Novo Triacylglycerol Biosynthesis TG(18:3(6Z,9Z,12Z)/24:1(15Z)/20:4(5Z,8Z,11Z,14Z)) (SMP0024579, PW025454)